Histidine metabolism in Anaerotruncus nov ERR2221396
Subsystem of AGORA2 Anaerotruncus nov ERR2221396, a genome-scale metabolic model of Anaerotruncus nov ERR2221396, version 2.01. It holds 10 reactions and 11 genes.

- ATP + 5-Phospho-alpha-D-ribose 1-diphosphate -> Diphosphate + 1-(5-Phosphoribosyl)-ATP in the cytosol. ATP phosphoribosyltransferase (EC 2.4.2.17), encoded by ERR2221396.contigs.RAST.CDS.2309 or (ERR2221396.contigs.RAST.CDS.2310 and unknown gene).
- H2O + 1-(5-Phosphoribosyl)-ATP -> H+ + Diphosphate + 1-(5-Phosphoribosyl)-AMP in the cytosol. phosphoribosyl-ATP pyrophosphatase (EC 3.6.1.31), encoded by (ERR2221396.contigs.RAST.CDS.2302 or ERR2221396.contigs.RAST.CDS.2301) and (ERR2221396.contigs.RAST.CDS.2302 or ERR2221396.contigs.RAST.CDS.2301).
- H2O + 1-(5-Phosphoribosyl)-AMP -> 1-(5-Phosphoribosyl)-5-[(5-phosphoribosylamino)methylideneamino]imidazole-4-carboxamide in the cytosol. phosphoribosyl-AMP cyclohydrolase (EC 3.5.4.19), encoded by (ERR2221396.contigs.RAST.CDS.2302 or ERR2221396.contigs.RAST.CDS.2301) and (ERR2221396.contigs.RAST.CDS.2301 or ERR2221396.contigs.RAST.CDS.2302).
- 1-(5-Phosphoribosyl)-5-[(5-phosphoribosylamino)methylideneamino]imidazole-4-carboxamide <-> 5-[(5-phospho-1-deoxyribulos-1-ylamino)methylideneamino]-1-(5-phosphoribosyl)imidazole-4-carboxamide in the cytosol. 1-(5-phosphoribosyl)-5-[(5-phosphoribosylamino)methylideneamino)imidazole-4-carboxamide isomerase (EC 5.3.1.16), encoded by ERR2221396.contigs.RAST.CDS.2304.
- L-glutamine + 5-[(5-phospho-1-deoxyribulos-1-ylamino)methylideneamino]-1-(5-phosphoribosyl)imidazole-4-carboxamide -> 5-Amino-1-(5-Phospho-D-ribosyl)imidazole-4-carboxamide + D-erythro-1-(Imidazol-4-yl)glycerol 3-phosphate + L-glutamate + H+ in the cytosol. Imidazole-glycerol-3-phosphate synthase (EC 2.4.2.-), encoded by ERR2221396.contigs.RAST.CDS.2303 and ERR2221396.contigs.RAST.CDS.2305.
- D-erythro-1-(Imidazol-4-yl)glycerol 3-phosphate -> H2O + 3-(Imidazol-4-yl)-2-oxopropyl phosphate in the cytosol. imidazoleglycerol-phosphate dehydratase (EC 4.2.1.19), encoded by ERR2221396.contigs.RAST.CDS.2306.
- 2-Oxoglutarate + L-Histidinol phosphate <-> L-glutamate + 3-(Imidazol-4-yl)-2-oxopropyl phosphate in the cytosol. Histidinol-phosphate aminotransferase (EC 2.6.1.9), encoded by ERR2221396.contigs.RAST.CDS.2307 and unknown gene.
- H2O + L-Histidinol phosphate -> L-Histidinol + phosphate in the cytosol. histidinol-phosphatase (EC 3.1.3.15), encoded by ERR2221396.contigs.RAST.CDS.1718.
- L-Histidinol + NAD+ <-> H+ + L-Histidinal + NADH in the cytosol. L-histidinol:NAD+ oxidoreductase, encoded by ERR2221396.contigs.RAST.CDS.2308.
- H2O + L-Histidinal + NAD+ -> 2 H+ + L-histidine + NADH in the cytosol. L-histidinal:NAD+ oxidoreductase, encoded by ERR2221396.contigs.RAST.CDS.2308.